Lysine degradation in Marivirga tractuosa DSM 4126
Subsystem of KBase model GCF_000183425.1, a genome-scale metabolic model of Marivirga tractuosa DSM 4126. It holds 3 reactions and 5 genes.
The model file names no subsystems; reactions are grouped by the subsystem or pathway that their identifiers have in BiGG, VMH, KEGG or MetaCyc, so a group may be only a fragment of its pathway.

1. 6-Amino-2-oxohexanoate cyclation
   2-Oxo-6-aminocaproate => H2O + H+ + delta1-Piperideine-2-carboxylate  (cytosol)

2. Butanoyl-CoA:(acceptor) 2,3-oxidoreductase, EC 1.3.1.44, 1.3.8.1
   NADH + H+ + Crotonyl-CoA => NAD + Butyryl-CoA  (cytosol)
   Genes: (FTRAC_RS08445 and FTRAC_RS12035) or (FTRAC_RS05130 and FTRAC_RS10240)

3. N6-(L-1,3-Dicarboxypropyl)-L-lysine:NAD+ oxidoreductase, EC 1.5.1.9
   H2O + NAD + Saccharopine <=> NADH + L-Glutamate + H+ + 2-Aminoadipate 6-semialdehyde  (cytosol)
   Genes: FTRAC_RS13905

Genes: FTRAC_RS08445, FTRAC_RS12035, FTRAC_RS05130, FTRAC_RS10240, FTRAC_RS13905